One subsystem of Pseudomonas_aeruginosa_H27930_SEED_model (liaochen1988/Source_code_for_Pseudomonas_Metabolomics_Paper), a genome-scale metabolic model of Pseudomonas aeruginosa: 9 reactions and 21 genes.
The model file names no subsystems; reactions are grouped by the subsystem or pathway that their identifiers have in BiGG, VMH, KEGG or MetaCyc, so a group may be only a fragment of its pathway.

1. 2-phenylacetamide amidohydrolase, EC 3.5.1.4
   H2O + H+ + 2-Phenylacetamide ⇌ NH3 + PACT  (cytosol_0)
   Genes: fig|287.6617.peg.1243 or fig|287.6617.peg.1450 or fig|287.6617.peg.1676

2. Phenylacetaldehyde:NAD+ oxidoreductase, EC 1.2.1.39, 1.2.1.5
   H2O + NAD + alpha-Tolualdehyde ⇌ NADH + H+ + PACT  (cytosol_0)
   Genes: fig|287.6617.peg.909

3. acetaldehyde:NAD+ oxidoreductase (CoA-acetylating), EC 1.2.1.10
   NAD + CoA + Acetaldehyde ⇌ NADH + Acetyl-CoA + H+  (cytosol_0)
   Genes: fig|287.6617.peg.3206

4. L Phenylalanine tetrahydrobiopterin oxygen oxidoreductase 4 hydroxylating, EC 1.14.16.1
   O2 + L-Phenylalanine + Tetrahydrobiopterin → H2O + L-Tyrosine + Dihydrobiopterin  (cytosol_0)
   Genes: fig|287.6617.peg.4424

5. L phenylalanine carboxy lyase phenylethylamine forming, EC 4.1.1.28, 4.1.1.53
   L-Phenylalanine + H+ → CO2 + Phenethylamine  (cytosol_0)
   Genes: fig|287.6617.peg.1361

6. (S)-3-hydroxyacyl-CoA:NAD+ oxidoreductase, EC 1.1.1.157, 1.1.1.35
   NAD + 4 H+ + (3S)-3-Hydroxyadipyl-CoA ⇌ NADH + 3-Oxoadipyl-CoA  (cytosol_0)
   Genes: (unknown gene and (fig|287.6617.peg.2039 or fig|287.6617.peg.5754 or fig|287.6617.peg.2577 or fig|287.6617.peg.3657 or fig|287.6617.peg.3545)) or (fig|287.6617.peg.2039 or fig|287.6617.peg.2577 or fig|287.6617.peg.3657 or fig|287.6617.peg.3545 or fig|287.6617.peg.5754)

7. L phenylalanine ammonia lyase trans cinnamate forming, EC 4.3.1.24, 4.3.1.25, 4.3.1.5
   L-Phenylalanine ⇌ NH3 + (E)-Cinnamate  (cytosol_0)
   Genes: fig|287.6617.peg.5660 or fig|287.6617.peg.5655

8. L-Phenylalanine:2-oxoglutarate aminotransferase, EC 2.6.1.1, 2.6.1.5, 2.6.1.57
   2-Oxoglutarate + L-Phenylalanine ⇌ L-Glutamate + Phenylpyruvate  (cytosol_0)
   Genes: fig|287.6617.peg.1908 or (fig|287.6617.peg.4837 and fig|287.6617.peg.1890) or fig|287.6617.peg.2602 or (fig|287.6617.peg.4426 or fig|287.6617.peg.1908)

9. Phenylpyruvate:oxygen oxidoreductase (hydroxylating,decarboxylating), EC 1.13.11.27
   O2 + Phenylpyruvate → CO2 + 2-Hydroxyphenylacetate  (cytosol_0)
   Genes: (fig|287.6617.peg.4431 or fig|287.6617.peg.262) or (fig|287.6617.peg.262 or fig|287.6617.peg.4431)

Subsystem: Phenylalanine metabolism